A KEGG organism pathway
Organism: Mycobacterium tuberculosis F11 (Prokaryotes > Bacteria > Actinomycetota > Mycobacterium)
Derived from the reference map by orthology, which does not show that the pathway is active here.

[Genes]
- TBFG_12219: conserved hypothetical protein [K02342; EC 2.7.7.7]
- TBFG_13743: DNA polymerase III epsilon subunit dnaQ [K02342; EC 2.7.7.7]
- TBFG_11580: DNA polymerase III alpha subunit dnaE1 (DNA nucleotidyltransferase) [K02337; EC 2.7.7.7]
- TBFG_13753: DNA polymerase III gamma/tau subunit dnaZ/X [K02343; EC 2.7.7.7]
- TBFG_13673: hypothetical DNA polymerase [K02341; EC 2.7.7.7]
- TBFG_12441: conserved hypothetical protein [K02340; EC 2.7.7.7]
- TBFG_10002: DNA polymerase III beta subunit dnaN (DNA nucleotidyltransferase) [K02338; EC 2.7.7.7]
- TBFG_10057: replicative DNA helicase dnaB [K02314; EC 5.6.2.3]
- TBFG_12367: DNA primase dnaG [K02316; EC 2.7.7.101]
- TBFG_10053: single-strand binding protein ssb (helix-destabilizing protein) [K03111]
- TBFG_12502: conserved hypothetical protein [K03111]
- TBFG_12257: conserved hypothetical protein [K22316; EC 3.1.26.4, 3.1.3.73]
- TBFG_12916: ribonuclease HII protein rnhB (RNase HII) [K03470; EC 3.1.26.4]
- TBFG_11645: DNA polymerase I polA [K02335; EC 2.7.7.7]
- TBFG_13029: DNA ligase [NAD dependent] ligA [K01972; EC 6.5.1.2]

This pathway is DNA replication - Mycobacterium tuberculosis F11.
KEGG pathway mtf03030
Class: Genetic Information Processing > Replication and repair
